One subsystem of KBase model GCF_000833025.1, a genome-scale metabolic model of Myroides profundi: 41 reactions and 37 genes.
The model file names no subsystems; reactions are grouped by the subsystem or pathway that their identifiers have in BiGG, VMH, KEGG or MetaCyc, so a group may be only a fragment of its pathway.

reaction | equation | compartment | EC | gene rule | PMID
ATP:CMP phosphotransferase | ATP + CMP + H+ <-> ADP + CDP | cytosol | 2.7.4.14, 2.7.4.25 | MPR_RS13885 | -
2'-Deoxycytidine diphosphate:oxidized-thioredoxin 2'-oxidoreductase | CDP + trdrd -> H2O + dCDP + trdox | cytosol | 1.17.4.1 | (MPR_RS00210 and MPR_RS02365) or (MPR_RS02370 and MPR_RS00205) | -
ATP:dCDP phosphotransferase | ATP + dCDP <-> ADP + dCTP | cytosol | 2.7.4.6 | MPR_RS13750 | -
ATP:dCMP phosphotransferase | ATP + H+ + dCMP <-> ADP + dCDP | cytosol | 2.7.4.14, 2.7.4.25 | MPR_RS13885 | -
NADPH:oxidized-thioredoxin oxidoreductase | NADPH + H+ + trdox <-> NADP + trdrd | cytosol | 1.6.4.5, 1.8.1.9 | MPR_RS04930 and MPR_RS14620 and MPR_RS16880 | -
2'-Deoxyuridine 5'-diphosphate:oxidized-thioredoxin 2'-oxidoreductase | UDP + trdrd -> H2O + dUDP + trdox | cytosol | 1.17.4.1 | (MPR_RS00210 and MPR_RS02365) or (MPR_RS02370 and MPR_RS00205) | -
ATP:dUDP phosphotransferase | ATP + dUDP <-> ADP + dUTP | cytosol | 2.7.4.6 | MPR_RS13750 | -
dUTP nucleotidohydrolase | H2O + dUTP -> PPi + 2 H+ + dUMP | cytosol | 3.6.1.19, 3.6.1.23 | MPR_RS17740 | -
ATP:deoxyuridine 5'-phosphotransferase | ATP + Deoxyuridine <-> ADP + H+ + dUMP | cytosol | 2.7.1.21 | MPR_RS01305 | -
2'-Deoxyuridine 5'-monophosphate phosphohydrolase | H2O + dUMP -> Phosphate + Deoxyuridine | cytosol | 3.1.3.5 | MPR_RS01850 | -
deoxyuridine:orthophosphate 2-deoxy-D-ribosyltransferase | Phosphate + Deoxyuridine <-> Uracil + deoxyribose-1-phosphate | cytosol | 2.4.2.1, 2.4.2.23, 2.4.2.3 | MPR_RS07760 and MPR_RS04875 | -
uracil hydro-lyase (adding D-ribose 5-phosphate;pseudouridine-5'-phosphate-forming) | Uracil + ribose-5-phosphate -> H2O + Pseudouridine 5'-phosphate | cytosol | 3.2.-.-, 4.2.1.70 | (MPR_RS14110 and MPR_RS02565 and MPR_RS03830) or (MPR_RS02060 and MPR_RS04770 and MPR_RS03785) | -
UMP:diphosphate phospho-alpha-D-ribosyltransferase | Uracil + PRPP -> PPi + H+ + UMP | cytosol | 2.4.2.9 | MPR_RS17905 and MPR_RS11565 | -
GTP:uridine 5'-phosphotransferase | GTP + Uridine <-> GDP + H+ + UMP | cytosol | 2.7.1.48 | MPR_RS03690 | -
ATP:uridine 5'-phosphotransferase | ATP + Uridine <-> ADP + H+ + UMP | cytosol | 2.7.1.48 | MPR_RS03690 | -
ITP:uridine 5'-phosphotransferase | ITP + Uridine <-> H+ + IDP + UMP | cytosol | 2.7.1.48 | MPR_RS03690 | -
ITP:cytidine 5'-phosphotransferase | ITP + Cytidine <-> CMP + H+ + IDP | cytosol | 2.7.1.48 | MPR_RS13885 | -
ATP:UMP phosphotransferase | ATP + H+ + UMP -> ADP + UDP | cytosol | 2.7.4.14, 2.7.4.22, 2.7.4.4 | - | -
UDP-glucose glucophosphohydrolase | 2 H+ + Glucose-1-phosphate + UMP -> H2O + UDP-glucose | cytosol | 3.6.1.45, 3.6.1.8, 3.6.1.9 | - | -
5,10-Methylenetetrahydrofolate:dUMP C-methyltransferase | 5-10-Methylenetetrahydrofolate + dUMP -> dTMP + Dihydrofolate | cytosol | 2.1.1.45 | MPR_RS03195 | -
ATP:thymidine 5'-phosphotransferase | ATP + Thymidine <-> ADP + H+ + dTMP | cytosol | 2.7.1.21 | MPR_RS01305 | -
ATP:dTMP phosphotransferase | ATP + H+ + dTMP -> ADP + dTDP | cytosol | 2.7.4.12, 2.7.4.13, 2.7.4.9 | - | -
ATP:dTDP phosphotransferase | ATP + dTDP <-> ADP + TTP | cytosol | 2.7.4.6 | MPR_RS13750 | -
ATP:CDP phosphotransferase | ATP + CDP <-> ADP + CTP | cytosol | 2.7.4.6 | MPR_RS13750 | -
UTP:ammonia ligase(ADP-forming) | ATP + NH3 + UTP <-> ADP + Phosphate + CTP + 2 H+ | cytosol | 6.3.4.2 | MPR_RS07945 | -
Cytosine aminohydrolase | H2O + H+ + Cytosine -> NH3 + Uracil | cytosol | 3.5.4.1 | MPR_RS11630 | -
dCMP aminohydrolase | H2O + H+ + dCMP -> NH3 + dUMP | cytosol | 3.5.4.12 | MPR_RS01000 | -
Orotidine-5'-phosphate:diphosphate phospho-alpha-D-ribosyl-transferase | PRPP + Orotate -> PPi + H+ + Orotidylic acid | cytosol | 2.4.2.10 | MPR_RS03760 | -
orotidine-5'-phosphate carboxy-lyase (UMP-forming) | H+ + Orotidylic acid -> CO2 + UMP | cytosol | 4.1.1.23 | MPR_RS07125 | -
(S)-Dihydroorotate amidohydrolase | H2O + S-Dihydroorotate <-> H+ + N-Carbamoyl-L-aspartate | cytosol | 3.5.2.3 | MPR_RS16440 and MPR_RS07630 | -
GTP:cytidine 5'-phosphotransferase | GTP + Cytidine <-> GDP + CMP + H+ | cytosol | 2.7.1.-, 2.7.1.48 | MPR_RS03690 | -
5-Methylcytosine aminohydrolase | H2O + H+ + 5-Methylcytosine -> NH3 + Thymine | cytosol | 3.5.4.1 | MPR_RS11630 | -
P1,P4-bis(5'-uridyl)-tetraphosphate uridylohydrolase | H2O + UppppU -> UTP + H+ + UMP | cytosol | 3.6.1.17 | MPR_RS03765 | -
UTP:L-glutamine amido-ligase (ADP-forming) | H2O + ATP + L-Glutamine + UTP -> ADP + Phosphate + L-Glutamate + CTP + 2 H+ | cytosol | 6.3.4.2 | MPR_RS07945 | -
UTP:cytidine 5'-phosphotransferase | UTP + Cytidine <-> UDP + CMP + H+ | cytosol | 2.7.1.48 | MPR_RS03690 | -
ATP:UDP phosphotransferase | ATP + UDP <-> ADP + UTP | cytosol | 2.7.4.6 | MPR_RS13750 | -
hydrogen-carbonate:L-glutamine amido-ligase (ADP-forming, carbamate-phosphorylating) | H2O + 2 ATP + L-Glutamine + H2CO3 -> 2 ADP + Phosphate + L-Glutamate + 2 H+ + Carbamoylphosphate | cytosol | 6.3.5.5 | MPR_RS04575 and MPR_RS15265 | -
Carbamoyl-phosphate:L-aspartate carbamoyltransferase | L-Aspartate + Carbamoylphosphate -> Phosphate + H+ + N-Carbamoyl-L-aspartate | cytosol | 2.1.3.2 | MPR_RS11560 | -
ATP:cytidine 5'-phosphotransferase | ATP + Cytidine <-> ADP + CMP + H+ | cytosol | 2.7.1.-, 2.7.1.213, 2.7.1.48 | MPR_RS03690 | -
Deoxycytidine aminohydrolase | H2O + H+ + Deoxycytidine -> NH3 + Deoxyuridine | cytosol | 3.5.4.14, 3.5.4.5 | MPR_RS07480 and MPR_RS14730 | -
Cytidine aminohydrolase | H2O + H+ + Cytidine -> NH3 + Uridine | cytosol | 3.5.4.5 | MPR_RS07480 and MPR_RS14730 | -

Subsystem: Pyrimidine metabolism